One subsystem of KBase model GCF_000264455.2, a genome-scale metabolic model of Tistrella mobilis KA081020-065: 36 reactions and 27 genes.
The model file names no subsystems; reactions are grouped by the subsystem or pathway that their identifiers have in BiGG, VMH, KEGG or MetaCyc, so a group may be only a fragment of its pathway.

- 4 H+ + UroporphyrinogenI <=> 4 CO2 + CoproporphyrinogenI in the cytosol. Uroporphyrinogen I carboxy-lyase (EC 4.1.1.37), encoded by TMO_RS17150.
- S-Adenosyl-L-methionine + Precorrin 2 <=> S-Adenosyl-homocysteine + H+ + Precorrin 3A in the cytosol. S-Adenosyl-L-methionine:precorrin-4 C20-methyltransferase (EC 2.1.1.130), encoded by TMO_RS13985.
- S-Adenosyl-L-methionine + Cobalt-precorrin 4 <=> S-Adenosyl-homocysteine + H+ + Cobalt-precorrin 5 in the cytosol. cobalt-precorrin-4 methyltransferase (EC 2.1.1.133), encoded by TMO_RS13975.
- S-Adenosyl-L-methionine + Precorrin 4 <=> S-Adenosyl-homocysteine + H+ + Precorrin 5 in the cytosol. S-adenosyl-L-methionine:precorrin-4 C11 methyltransferase (EC 2.1.1.133), encoded by TMO_RS13975.
- S-Adenosyl-L-methionine + Precorrin 3B <=> S-Adenosyl-homocysteine + 2 H+ + Precorrin 4 in the cytosol. S-Adenosyl-L-methionine:precorrin-3B C17-methyltransferase (EC 2.1.1.131), encoded by TMO_RS13980.
- S-Adenosyl-L-methionine + Cobalt-precorrin 3 <=> S-Adenosyl-homocysteine + Cobalt-precorrin 4 in the cytosol. precorrin-3B C17-methyltransferase (EC 2.1.1.131), encoded by TMO_RS13980.
- 2 5-Aminolevulinate => 2 H2O + H+ + Porphobilinogen in the cytosol. 5-aminolevulinate hydro-lyase (adding 5-aminolevulinate and cyclizing; porphobilinogen-forming) (EC 4.2.1.24), encoded by TMO_RS08120.
- H2O + 4 Porphobilinogen => 4 NH3 + Hydroxymethylbilane in the cytosol. porphobilinogen:(4-[2-carboxyethyl]-3-[carboxymethyl]pyrrol-2-yl)methyltransferase (hydrolysing) (EC 2.5.1.61, 4.3.1.8), encoded by TMO_RS00440.
- Hydroxymethylbilane <=> H2O + UroporphyrinogenIII in the cytosol. Hydroxymethylbilane hydro-lyase(cyclizing) (EC 4.2.1.75), encoded by TMO_RS00435.
- 4 H+ + UroporphyrinogenIII <=> 4 CO2 + CoproporphyrinogenIII in the cytosol. Uroporphyrinogen-III carboxy-lyase (EC 4.1.1.37), encoded by TMO_RS17150.
- 2 S-Adenosyl-L-methionine + CoproporphyrinogenIII <=> 2 CO2 + 2 L-Methionine + ProtoporphyrinogenIX + 2 5'-Deoxyadenosine in the cytosol. coproporphyrinogen-III:S-adenosyl-L-methionine oxidoreductase(decarboxylating) (EC 1.3.98.3, 1.3.99.22), encoded by TMO_RS02260.
- O2 + 2 H+ + CoproporphyrinogenIII <=> 2 H2O + 2 CO2 + ProtoporphyrinogenIX in the cytosol. Coproporphyrinogen:oxygen oxidoreductase(decarboxylating) (EC 1.3.3.3), encoded by TMO_RS24580.
- 3 O2 + 2 ProtoporphyrinogenIX <=> 6 H2O + 2 Protoporphyrin in the cytosol. Protoporphyrinogen-IX:oxygen oxidoreductase (EC 1.3.3.4), encoded by TMO_RS26510.
- Protoporphyrin + Fe2+ <=> Heme + 2 H+ in the cytosol. protoheme ferro-lyase (protoporphyrin-forming) (EC 4.99.1.1), encoded by TMO_RS17155.
- H2O + Heme + Farnesyldiphosphate <=> PPi + H+ + hemeO in the cytosol. protoheme IX farnesyltransferase (EC 2.5.1.-), encoded by TMO_RS14175.
- H+ + L-Threonine phosphate => CO2 + (R)-1-Aminopropan-2-yl phosphate in the cytosol. L-threonine-O-3-phosphate carboxy-lyase (EC 4.1.1.81), encoded by TMO_RS06825.
- ATP + (R)-1-Aminopropan-2-yl phosphate + Adenosylcobyric acid <=> ADP + Phosphate + H+ + Adenosyl cobinamide phosphate in the cytosol. adenosylcobyric acid:(R)-1-aminopropan-2-yl phosphate ligase (EC 6.3.1.10), encoded by TMO_RS15865.
- ATP + Adenosyl cobinamide <=> ADP + H+ + Adenosyl cobinamide phosphate in the cytosol. Adenosyl cobinamide kinase (EC 2.7.1.156), encoded by TMO_RS15875.
- GTP + Adenosyl cobinamide phosphate <=> PPi + H+ + Adenosylcobinamide-GDP in the cytosol. Adenosyl cobinamide phosphate guanyltransferase (EC 2.7.7.62), encoded by TMO_RS15875.
- alpha-Ribazole + Adenosylcobinamide-GDP <=> H+ + GMP + Calomide in the cytosol. Adenosylcobalamin 5'-phosphate synthase (EC 2.7.8.26), encoded by TMO_RS15885.
- GTP + Adenosyl cobinamide <=> GDP + H+ + Adenosyl cobinamide phosphate in the cytosol. rxn04413 (EC 2.7.1.156), encoded by TMO_RS15875.
- 2 H+ + Cobalt-precorrin 8 <=> Cobyrinate in the cytosol. precorrin-8X methylmutase (EC 5.4.1.2, 5.4.99.60), encoded by TMO_RS13995.
- H2O + ATP + Co2+ + Hydrogenobyrinate diamide <=> ADP + Phosphate + 2 H+ + Cob(II)yrinate diamide in the cytosol. hydrogenobyrinic-acid-a,c-diamide:cobalt cobalt-ligase (ADP-forming) (EC 6.6.1.2), encoded by TMO_RS01720 or TMO_RS01715.
- FMNH2 + 2 Cob(II)yrinate diamide <=> FMN + 3 H+ + 2 Cob(I)yrinate diamide in the cytosol. cob(II)yrinic acid-a,c-diamide:FMN oxidoreductase (EC 1.16.8.1), encoded by TMO_RS28015.
- ATP + H+ + Cob(I)yrinate diamide <=> Triphosphate + Adenosyl cobyrinate diamide in the cytosol. ATP:cob(I)yrinic acid-a,c-diamide Cobeta-adenosyltransferase (EC 2.5.1.17), encoded by TMO_RS13905.
- ATP + H+ + Cobinamide <=> Triphosphate + Adenosyl cobinamide in the cytosol. ATP:cobinamide Cobeta-adenosyltransferase (EC 2.5.1.17), encoded by TMO_RS13905.
- ATP + 1-Aminopropan-2-ol + Adenosylcobyric acid <=> ADP + Phosphate + H+ + Adenosyl cobinamide in the cytosol. adenosylcobyric acid:(R)-1-aminopropan-2-ol ligase (ADP-forming) (EC 6.3.1.10), encoded by TMO_RS15865.
- 4 H2O + 4 ATP + 4 L-Glutamine + Adenosyl cobyrinate diamide <=> 4 ADP + 4 Phosphate + 4 L-Glutamate + 4 H+ + Adenosylcobyric acid in the cytosol. adenosylcobyric acid synthase (glutamine-hydrolysing) (EC 6.3.5.10), encoded by TMO_RS06830.
- ATP + L-Glutamate + tRNA-Glu => PPi + AMP + H+ + L-Glutamyl-tRNA-Glu in the cytosol. L-Glutamate:tRNA(Glu) ligase (AMP-forming) (EC 6.1.1.17, 6.1.1.24), encoded by TMO_RS08870.
- O2 + 4 H+ + 4 Fe2+ <=> 2 H2O + 4 fe3 in the cytosol. Fe(II):oxygen oxidoreductase (EC 1.16.3.1), encoded by TMO_RS13565.
- Nicotinate ribonucleotide + Dimethylbenzimidazole <=> H+ + Niacin + alpha-Ribazole 5'-phosphate in the cytosol. Nicotinate-nucleotide:dimethylbenzimidazole phospho-D-ribosyltransferase (EC 2.4.2.21), encoded by TMO_RS15890.
- H2O + alpha-Ribazole 5'-phosphate => Phosphate + alpha-Ribazole in the cytosol. alpha-ribazole 5-phosphate phosphatase (EC 3.1.3.73), encoded by TMO_RS15880.
- 3 H+ + Precorrin 8 <=> Hydrogenobyrinate in the cytosol. Precorrin 8X 11,12-methylmutase (EC 5.4.1.2, 5.4.99.61), encoded by TMO_RS13995.
- NAD + Precorrin 2 => NADH + 2 H+ + Sirohydrochlorin in the cytosol. S-Adenosyl-L-methionine:uroporphyrin-III C-methyltransferase (EC 1.3.1.76), no gene assigned.
- Co2+ + Sirohydrochlorin <=> 2 H+ + Cobalt-precorrin 2 in the cytosol. sirohydrochlorin cobalt-lyase (EC 4.99.1.3), encoded by TMO_RS14000.
- Sirohydrochlorin + Fe2+ => 2 H+ + Siroheme in the cytosol. S-Adenosyl-L-methionine:uroporphyrin-III C-methyltransferase (EC 4.99.1.4), no gene assigned.

Subsystem: Porphyrin and chlorophyll metabolism